Phenylalanine Metabolism in Klebsiella pneumoniae strain KP12782
Subsystem of iYL1228 strain model KP12782, a genome-scale metabolic model of Klebsiella pneumoniae strain KP12782. It holds 3 reactions and 10 genes.

1. 1,2-Dihydroxy-1,2-dihydrophenylacetyl-CoA Hydratase/Isomerase/Ketothiolase complex
   1,2-Dihydroxy-1,2-dihydrophenylacetyl-CoA + Coenzyme A + 2 H2O => (3S)-3-Hydroxyadipyl-CoA + Acetyl-CoA + Hydrogen + H+  (cytosol)
   Genes: paaJ [KPN_01478] and paaZ [KPN_01468] and paaG [KPN_01475]

2. 3-hydroxyadipyl-CoA dehydrogenase
   (3S)-3-Hydroxyadipyl-CoA => Hydrogen + 3-Oxoadipyl-CoA  (cytosol)
   Genes: paaH [KPN_01476] and paaF [KPN_01474]

3. Phenylacetyl-CoA oxygenase/reductase
   Hydrogen + O2 + Phenylacetyl-CoA => 1,2-Dihydroxy-1,2-dihydrophenylacetyl-CoA  (cytosol)
   Genes: paaC [KPN_01471] and paaE [KPN_01473] and paaB [KPN_01470] and paaD [KPN_01472] and paaA [KPN_01469]

Genes: paaJ, paaZ, paaG, paaH, paaF, paaC, paaE, paaB, paaD, paaA